trehalose biosynthesis II in Serinicoccus marinus
Subsystem of Serinicoccus-marinus (paromita98/RECONSTRUCTION-OF-GENOME-SCALE-METABOLIC-MODEL), a genome-scale metabolic model of Serinicoccus marinus. It holds 6 reactions.

1. Trehalose-6-phosphate phosphohydrolase (rxn02004_c0), EC 3.1.3.12
   H2O + Trehalose 6-phosphate → Phosphate + TRHL  (cytosol)

2. 6-O-mycolyl-trehalose-6-phosphatase (rxn26560_c0), EC 3.1.3.12
   H2O + 6-O-mycolyl-trehalose-6-phosphate-c0 → Phosphate + alpha,alpha'-Trehalose 6-mycolate  (cytosol)

3. 6-O-cis-methoxy-mycolyl-trehalose-6-phosphatase (rxn26561_c0), EC 3.1.3.12
   H2O + 6-O-cis-methoxy-mycolyl-trehalose 6-phosphate → Phosphate + trehalose-cis-methoxy-mono-mycolate  (cytosol)

4. 6-O-trans-methoxy-mycolyl-trehalose-6-phosphatase (rxn26562_c0), EC 3.1.3.12
   H2O + 6-O-trans-methoxy-mycolyl-trehalose 6-phosphate → Phosphate + trehalose-trans-methoxy-mono-mycolate  (cytosol)

5. 6-O-cis-keto-mycolyl-trehalose-6-phosphatase (rxn26563_c0), EC 3.1.3.12
   H2O + 6-O-cis-keto-mycolyl-trehalose 6-phosphate → Phosphate + trehalose-cis-keto-mono-mycolate  (cytosol)

6. 6-O-trans-keto-mycolyl-trehalose-6-phosphatase (rxn26564_c0), EC 3.1.3.12
   H2O + 6-O-trans-keto-mycolyl-trehalose 6-phosphate → Phosphate + trehalose-trans-keto-mono-mycolate  (cytosol)